# Metabolic pathways - Thalassotalea nanhaiensis (part 4 of 6)
KEGG pathway tnn01100
Organism: Thalassotalea nanhaiensis (Prokaryotes > Bacteria > other Gammaproteobacteria > Thalassotalea)
Projected from a reference pathway through KEGG orthologs, so not all of it need apply to this organism.
Only part of this genome's gene assignments is listed here.

Further reactions
* Thiamin monophosphate <=> Thiamin diphosphate. ATP + Thiamin monophosphate <=> ADP + Thiamin diphosphate (R00617, EC 2.7.4.16). Catalysed by thiamine-monophosphate kinase: thiL (RI845_05195).
* Demethylmenaquinol <=> Menaquinol. Demethylmenaquinol + S-Adenosyl-L-methionine <=> Menaquinol + S-Adenosyl-L-homocysteine (R09736, EC 2.1.1.163). Catalysed by demethylmenaquinone methyltransferase / 2-methoxy-6-polyprenyl-1,4-benzoquinol methylase: ubiE.
* Cob(II)yrinate a,c diamide <=> Adenosyl cobyrinate a,c diamide. 2 ATP + 2 Cob(II)yrinate a,c diamide + [Reduced NADPH---hemoprotein reductase] <=> 2 Triphosphate + 2 Adenosyl cobyrinate a,c diamide + [Oxidized NADPH---hemoprotein reductase] (R12184, EC 2.5.1.17). Catalysed by cob(I)alamin adenosyltransferase: cobO (RI845_08190).
* Adenosyl cobinamide <=> Adenosyl cobinamide phosphate. Adenosyl cobinamide + ATP <=> Adenosyl cobinamide phosphate + ADP (R05221, EC 2.7.1.156). Catalysed by adenosylcobinamide kinase / adenosylcobinamide-phosphate guanylyltransferase: cobU (RI845_08205).
* Adenosyl cobinamide <=> Adenosyl cobinamide phosphate. Adenosyl cobinamide + GTP <=> Adenosyl cobinamide phosphate + GDP (R06558, EC 2.7.1.156). Catalysed by adenosylcobinamide kinase / adenosylcobinamide-phosphate guanylyltransferase: cobU.
* Adenosyl cobinamide phosphate <=> Adenosine-GDP-cobinamide. Adenosyl cobinamide phosphate + GTP <=> Adenosine-GDP-cobinamide + Diphosphate (R05222, EC 2.7.7.62). Catalysed by adenosylcobinamide kinase / adenosylcobinamide-phosphate guanylyltransferase: cobU.
* Dimethylbenzimidazole <=> N1-(5-Phospho-alpha-D-ribosyl)-5,6-dimethylbenzimidazole. Nicotinate D-ribonucleotide + Dimethylbenzimidazole <=> Nicotinate + N1-(5-Phospho-alpha-D-ribosyl)-5,6-dimethylbenzimidazole + H+ (R04148, EC 2.4.2.21). Catalysed by nicotinate-nucleotide--dimethylbenzimidazole phosphoribosyltransferase: cobT (RI845_08215).
* 5-Carboxy-2-pentenoyl-CoA <=> (3S)-3-Hydroxyadipyl-CoA. 5-Carboxy-2-pentenoyl-CoA + H2O <=> (3S)-3-Hydroxyadipyl-CoA (R06942, EC 4.2.1.17). Catalysed by 3-hydroxyacyl-CoA dehydrogenase / enoyl-CoA hydratase / 3-hydroxybutyryl-CoA epimerase: fadJ; 3-hydroxyacyl-CoA dehydrogenase / enoyl-CoA hydratase / 3-hydroxybutyryl-CoA epimerase / enoyl-CoA isomerase: fadB.
* (3S)-3-Hydroxyadipyl-CoA <=> 3-Oxoadipyl-CoA. (3S)-3-Hydroxyadipyl-CoA + NAD+ <=> 3-Oxoadipyl-CoA + NADH + H+ (R06941, EC 1.1.1.35). Catalysed by 3-hydroxyacyl-CoA dehydrogenase / enoyl-CoA hydratase / 3-hydroxybutyryl-CoA epimerase: fadJ; 3-hydroxyacyl-CoA dehydrogenase / enoyl-CoA hydratase / 3-hydroxybutyryl-CoA epimerase / enoyl-CoA isomerase: fadB.
* 3-Oxoadipyl-CoA <=> Succinyl-CoA. Succinyl-CoA + Acetyl-CoA <=> CoA + 3-Oxoadipyl-CoA (R00829, EC 2.3.1.16). Catalysed by acetyl-CoA acyltransferase: fadA, fadI.
* Coproporphyrin III <=> Fe-coproporphyrin III. Fe-coproporphyrin III + 2 H+ <=> Coproporphyrin III + Fe2+ (R11329, EC 4.99.1.9). Catalysed by protoporphyrin/coproporphyrin ferrochelatase: hemH.
* N-Acetyl-L-citrulline <=> L-Citrulline. N-Acetyl-L-citrulline + H2O <=> Acetate + L-Citrulline (R09107, EC 3.5.1.16). Catalysed by acetylornithine deacetylase: argE.
* Indoleglycerol phosphate <=> Indole. Indoleglycerol phosphate <=> Indole + D-Glyceraldehyde 3-phosphate (R02340, EC 4.2.1.20). Catalysed by tryptophan synthase alpha chain: trpA (RI845_06130).
* Acetyl phosphate <=> Acetyl-CoA. Acetyl-CoA + Orthophosphate <=> CoA + Acetyl phosphate (R00230, EC 2.3.1.8). Catalysed by phosphate acetyltransferase: pta (RI845_11490).
* Acetate <=> Acetyl-CoA. ATP + Acetate + CoA <=> AMP + Diphosphate + Acetyl-CoA (R00235, EC 6.2.1.1). Catalysed by acetyl-CoA synthetase: acs (RI845_00625), acs (RI845_04915).
* 5,10-Methylenetetrahydrofolate <=> 5-Methyltetrahydrofolate. 5-Methyltetrahydrofolate + NAD+ <=> 5,10-Methylenetetrahydrofolate + NADH + H+ (R07168, EC 1.5.1.54). Catalysed by methylenetetrahydrofolate reductase (NADH): metF (RI845_01225).
* 2-Dehydro-3-deoxy-D-gluconate <=> 2-Dehydro-3-deoxy-6-phospho-D-gluconate. ATP + 2-Dehydro-3-deoxy-D-gluconate <=> ADP + 2-Dehydro-3-deoxy-6-phospho-D-gluconate (R01541, EC 2.7.1.45). Catalysed by 2-dehydro-3-deoxygluconokinase: RI845_18420.
* Thiamin monophosphate <=> Thiamine. Thiamin monophosphate + H2O <=> Thiamine + Orthophosphate (R02135, EC 3.1.3.100). Catalysed by ribosome biogenesis GTPase / thiamine phosphate phosphatase: rsgA (RI845_18020).
* 2-trans,6-trans-Farnesal <=> Farnesoic acid. 2-trans,6-trans-Farnesal + NAD+ + H2O <=> Farnesoic acid + NADH + H+ (R08146, EC 1.2.1.3). Catalysed by aldehyde dehydrogenase (NAD+): RI845_13055.
* (S)-Malate <=> Glyoxylate. (S)-Malate + CoA <=> Acetyl-CoA + H2O + Glyoxylate (R00472, EC 2.3.3.9). Catalysed by malate synthase: RI845_17470.
* 5-Hydroxyisourate <=> 5-Hydroxy-2-oxo-4-ureido-2,5-dihydro-1H-imidazole-5-carboxylate. 5-Hydroxyisourate + H2O <=> 5-Hydroxy-2-oxo-4-ureido-2,5-dihydro-1H-imidazole-5-carboxylate (R06601, EC 3.5.2.17). Catalysed by 5-hydroxyisourate hydrolase: uraH (RI845_17490).
* (S)-Allantoin <=> Allantoate. (S)-Allantoin + H2O <=> Allantoate (R02425, EC 3.5.2.5). Catalysed by allantoinase: allB (RI845_17505).
* Allantoate <=> Urea. Allantoate + H2O <=> (S)-Ureidoglycolate + Urea (R02422, EC 3.5.3.4). Catalysed by allantoicase: alc (RI845_17500).
* Amylose <=> Starch (R02110, EC 2.4.1.18). Catalysed by 1,4-alpha-glucan branching enzyme: glgB (RI845_00700).
* Starch <=> Maltodextrin. Starch + n H2O <=> (n+1) Maltodextrin (R11261, EC 3.2.1.68). Catalysed by isoamylase: glgX (RI845_00705).
* L-Threonine <=> 2-Oxobutanoate. L-Threonine <=> 2-Oxobutanoate + Ammonia (R00996, EC 4.3.1.19). Catalysed by threonine dehydratase: ilvA (RI845_00895).
* S-Adenosyl-L-homocysteine <=> S-Ribosyl-L-homocysteine. S-Adenosyl-L-homocysteine + H2O <=> S-Ribosyl-L-homocysteine + Adenine (R00194, EC 3.2.2.9). Catalysed by adenosylhomocysteine nucleosidase: mtnN.
* Indoleglycerol phosphate <=> L-Tryptophan. L-Serine + Indoleglycerol phosphate <=> L-Tryptophan + D-Glyceraldehyde 3-phosphate + H2O (R02722, EC 4.2.1.20). Catalysed by tryptophan synthase alpha chain: trpA.
* (2R)-3-Sulfolactate <=> 3-Sulfopyruvate. (2R)-3-Sulfolactate + NAD+ <=> 3-Sulfopyruvate + NADH + H+ (R07136, EC 1.1.1.37). Catalysed by malate dehydrogenase: mdh.
* 4-Maleylacetoacetate <=> 4-Fumarylacetoacetate (R03181, EC 5.2.1.2). Catalysed by maleylacetoacetate isomerase: maiA (RI845_05865).
* Propanoyl-CoA <=> Propenoyl-CoA. Electron-transferring flavoprotein + Propanoyl-CoA <=> Reduced electron-transferring flavoprotein + Propenoyl-CoA (R04432, EC 1.3.8.1). Catalysed by butyryl-CoA dehydrogenase: RI845_12525.
* 3-Oxopropanoate <=> Acetyl-CoA. 3-Oxopropanoate + CoA + NAD+ <=> Acetyl-CoA + CO2 + NADH + H+ (R00705, EC 1.2.1.18, 1.2.1.27). Catalysed by malonate-semialdehyde dehydrogenase (acetylating) / methylmalonate-semialdehyde dehydrogenase: RI845_01480.
* 3-Oxopropanoate <=> Acetyl-CoA. 3-Oxopropanoate + CoA + NADP+ <=> Acetyl-CoA + CO2 + NADPH + H+ (R00706, EC 1.2.1.18). Catalysed by malonate-semialdehyde dehydrogenase (acetylating) / methylmalonate-semialdehyde dehydrogenase: RI845_01480.
* O-Phospho-L-homoserine <=> L-Threonine. O-Phospho-L-homoserine + H2O <=> L-Threonine + Orthophosphate (R01466, EC 4.2.3.1). Catalysed by threonine synthase: thrC (RI845_15200).
* Reduced FMN <=> FMN. Reduced FMN + NAD+ <=> FMN + NADH + H+ (R05705, EC 1.5.1.41). Catalysed by NAD(P)H-flavin reductase: fre (RI845_17730).
* L-Serine <=> Pyruvate. L-Serine <=> Pyruvate + Ammonia (R00220, EC 4.3.1.19). Catalysed by threonine dehydratase: ilvA.
* 3-Aminopropanal <=> beta-Alanine. 3-Aminopropanal + NAD+ + H2O <=> beta-Alanine + NADH + H+ (R00904, EC 1.2.1.3). Catalysed by aldehyde dehydrogenase (NAD+): RI845_13055.
* 8-Amino-7-(carboxyamino)nonanoate <=> Dethiobiotin. 8-Amino-7-(carboxyamino)nonanoate + ATP <=> Dethiobiotin + ADP + Orthophosphate (R12934, EC 6.3.3.3). Catalysed by dethiobiotin synthetase: bioD.
* Decaprenol phosphate + UDP-N-acetyl-D-glucosamine <=> GlcNAc-pyrophosphoryldecaprenol. UDP-N-acetyl-D-glucosamine + Decaprenol phosphate <=> UMP + GlcNAc-pyrophosphoryldecaprenol (R12075, EC 2.7.8.35). Catalysed by UDP-GlcNAc:undecaprenyl-phosphate/decaprenyl-phosphate GlcNAc-1-phosphate transferase: wecA (RI845_05215), wecA (RI845_05225).
* 1D-myo-Inositol 3-phosphate <=> myo-Inositol. 1D-myo-Inositol 3-phosphate + H2O <=> myo-Inositol + Orthophosphate (R01187, EC 3.1.3.25). Catalysed by myo-inositol-1(or 4)-monophosphatase: suhB (RI845_04760).
* N4-Acetylaminobutanal <=> 4-Acetamidobutanoate. N4-Acetylaminobutanal + NAD+ + H2O <=> 4-Acetamidobutanoate + NADH + H+ (R05050, EC 1.2.1.3). Catalysed by aldehyde dehydrogenase (NAD+): RI845_13055.
* 6-Phospho-D-gluconate <=> 2-Dehydro-3-deoxy-6-phospho-D-gluconate. 6-Phospho-D-gluconate <=> 2-Dehydro-3-deoxy-6-phospho-D-gluconate + H2O (R02036, EC 4.2.1.12). Catalysed by phosphogluconate dehydratase: edd (RI845_09650).
* sn-Glycerol 3-phosphate <=> 1-Acyl-sn-glycerol 3-phosphate. sn-Glycerol 3-phosphate + Acyl-CoA <=> 1-Acyl-sn-glycerol 3-phosphate + CoA (R00851, EC 2.3.1.15). Catalysed by glycerol-3-phosphate O-acyltransferase: plsB (RI845_01830).
* 2,5-Dioxopentanoate <=> 2-Oxoglutarate. 2,5-Dioxopentanoate + NADP+ + H2O <=> 2-Oxoglutarate + NADPH + H+ (R00264, EC 1.2.1.3). Catalysed by aldehyde dehydrogenase (NAD+): RI845_13055.
* (S)-1-Pyrroline-5-carboxylate <=> L-Proline. L-Proline + NAD+ <=> (S)-1-Pyrroline-5-carboxylate + NADH + H+ (R01248, EC 1.5.1.2). Catalysed by pyrroline-5-carboxylate reductase: proC.
* D-glycero-alpha-D-manno-Heptose 1,7-bisphosphate <=> D-glycero-alpha-D-manno-Heptose 1-phosphate. D-glycero-alpha-D-manno-Heptose 1,7-bisphosphate + H2O <=> D-glycero-alpha-D-manno-Heptose 1-phosphate + Orthophosphate (R09771, EC 3.1.3.83). Catalysed by D-glycero-D-manno-heptose 1,7-bisphosphate phosphatase: gmhB.
* Phenylpyruvate <=> L-Phenylalanine. L-Phenylalanine + 2-Oxoglutarate <=> Phenylpyruvate + L-Glutamate (R00694, EC 2.6.1.9). Catalysed by histidinol-phosphate aminotransferase: hisC.
* 4-Aminobutanoate <=> Succinate semialdehyde. 4-Aminobutanoate + 2-Oxoglutarate <=> Succinate semialdehyde + L-Glutamate (R01648, EC 2.6.1.19). Catalysed by 4-aminobutyrate aminotransferase / (S)-3-amino-2-methylpropionate transaminase / 5-aminovalerate transaminase: gabT.
* Nitrite <=> Ammonia. Ammonia + 3 NAD+ + 2 H2O <=> Nitrite + 3 NADH + 3 H+ (R00787, EC 1.7.1.15). Catalysed by nitrite reductase (NADH) large subunit: nirB (RI845_16915); nitrite reductase (NADH) small subunit: nirD (RI845_16910).
* Hexadecanoic acid <=> Palmitoyl-CoA. ATP + Hexadecanoic acid + CoA <=> AMP + Palmitoyl-CoA + Diphosphate (R01280, EC 6.2.1.3). Catalysed by long-chain-fatty-acid---CoA ligase: fadD (RI845_07130), RI845_13390.
* Ubiquinone + NADH + H+ => Ubiquinol + NAD+. Ubiquinone + NADH + H+ + 4 H+ <=> Ubiquinol + NAD+ + 4 H+ (R11945, EC 7.1.1.2). Catalysed by NADH-quinone oxidoreductase subunit A: ndhC (RI845_05485); NADH-quinone oxidoreductase subunit E: nuoE (RI845_05500); NADH-quinone oxidoreductase subunit F: nuoF (RI845_05505); NADH-quinone oxidoreductase subunit G: nuoG (RI845_05510); NADH-quinone oxidoreductase subunit H: nuoH (RI845_05515); NADH-quinone oxidoreductase subunit I: nuoI (RI845_05520); NADH-quinone oxidoreductase subunit J: nuoJ (RI845_05525); NADH-quinone oxidoreductase subunit K: nuoK (RI845_05530); NADH-quinone oxidoreductase subunit L: nuoL (RI845_05535); NADH-quinone oxidoreductase subunit N: RI845_05545.
* 2-Oxoadipate <=> Glutaryl-CoA. 2-Oxoadipate + CoA + NAD+ <=> Glutaryl-CoA + CO2 + NADH + H+ (R01933, EC 1.2.1.-). Catalysed by dihydrolipoyl dehydrogenase: lpdA; 2-oxoglutarate dehydrogenase E2 component (dihydrolipoamide succinyltransferase): odhB (RI845_08455).
* Malonyl-[acyl-carrier protein] + Hexadecanoyl-[acp] <=> 3-Oxostearoyl-[acp]. Hexadecanoyl-[acp] + Malonyl-[acyl-carrier protein] <=> 3-Oxostearoyl-[acp] + Acyl-carrier protein + CO2 (R07762, EC 2.3.1.179, 2.3.1.41). Catalysed by 3-oxoacyl-[acyl-carrier-protein] synthase I: fabB; 3-oxoacyl-[acyl-carrier-protein] synthase II: fabF.
* (3R)-3-Hydroxyoctadecanoyl-[acyl-carrier protein] <=> (2E)-Octadecenoyl-[acp]. (3R)-3-Hydroxyoctadecanoyl-[acyl-carrier protein] <=> (2E)-Octadecenoyl-[acp] + H2O (R07764, EC 2.3.1.-, 4.2.1.-). Catalysed by 3-hydroxyacyl-[acyl-carrier-protein] dehydratase: fabZ.
* CoA <=> Acyl-carrier protein. CoA + Apo-[acyl-carrier protein] <=> Adenosine 3',5'-bisphosphate + Acyl-carrier protein (R01625, EC 2.7.8.7, 2.7.8.-). Catalysed by holo-[acyl-carrier protein] synthase: acpS (RI845_04520); 4'-phosphopantetheinyl transferase: RI845_13355.
* Pantetheine 4'-phosphate <=> Dephospho-CoA. Dephospho-CoA + H2O <=> Pantetheine 4'-phosphate + AMP (R03036, EC 3.6.1.9). Catalysed by nucleoside triphosphate diphosphatase: mazG (RI845_04545).
* (S)-3-Hydroxybutanoyl-CoA <=> (R)-3-Hydroxybutanoyl-CoA (R03276, EC 5.1.2.3). Catalysed by 3-hydroxyacyl-CoA dehydrogenase / enoyl-CoA hydratase / 3-hydroxybutyryl-CoA epimerase: fadJ; 3-hydroxyacyl-CoA dehydrogenase / enoyl-CoA hydratase / 3-hydroxybutyryl-CoA epimerase / enoyl-CoA isomerase: fadB.
* 3-Oxopropanoate <=> beta-Alanine. beta-Alanine + 2-Oxoglutarate <=> 3-Oxopropanoate + L-Glutamate (R00908, EC 2.6.1.19). Catalysed by 4-aminobutyrate aminotransferase / (S)-3-amino-2-methylpropionate transaminase / 5-aminovalerate transaminase: gabT.
* Propanoyl-CoA <=> Propanoyl phosphate. Propanoyl-CoA + Orthophosphate <=> Propanoyl phosphate + CoA (R00921, EC 2.3.1.8). Catalysed by phosphate acetyltransferase: pta.
* Propanoyl-CoA <=> 2-Methylacetoacetyl-CoA. Propanoyl-CoA + Acetyl-CoA <=> CoA + 2-Methylacetoacetyl-CoA (R00927, EC 2.3.1.16). Catalysed by acetyl-CoA acyltransferase: fadA, fadI.
* L-Glutamate <=> L-Glutamine. L-Glutamine + H2O <=> L-Glutamate + Ammonia (R00256, EC 6.3.5.5). Catalysed by carbamoyl-phosphate synthase large subunit: carB; carbamoyl-phosphate synthase small subunit: carA.
* 2-Oxoglutarate <=> L-Glutamate. 2 L-Glutamate + NADP+ <=> L-Glutamine + 2-Oxoglutarate + NADPH + H+ (R00114, EC 1.4.1.13). Catalysed by glutamate synthase (NADPH) large chain: gltB.
* L-Glutamate <=> (S)-1-Pyrroline-5-carboxylate. (S)-1-Pyrroline-5-carboxylate + NAD+ + 2 H2O <=> L-Glutamate + NADH + H+ (R00707, EC 1.2.1.88). Catalysed by RHH-type transcriptional regulator, proline utilization regulon repressor / proline dehydrogenase / delta 1-pyrroline-5-carboxylate dehydrogenase: putA.
* 2-Oxoglutarate <=> L-Glutamate. L-Glutamate + NAD+ + H2O <=> 2-Oxoglutarate + Ammonia + NADH + H+ (R00243, EC 1.4.1.2). Catalysed by glutamate dehydrogenase: RI845_09340.
* L-erythro-4-Hydroxyglutamate <=> L-1-Pyrroline-3-hydroxy-5-carboxylate. L-1-Pyrroline-3-hydroxy-5-carboxylate + NAD+ + 2 H2O <=> L-erythro-4-Hydroxyglutamate + NADH + H+ (R04444, EC 1.2.1.88). Catalysed by RHH-type transcriptional regulator, proline utilization regulon repressor / proline dehydrogenase / delta 1-pyrroline-5-carboxylate dehydrogenase: putA.
* L-erythro-4-Hydroxyglutamate <=> L-1-Pyrroline-3-hydroxy-5-carboxylate. L-1-Pyrroline-3-hydroxy-5-carboxylate + NADP+ + 2 H2O <=> L-erythro-4-Hydroxyglutamate + NADPH + H+ (R04445, EC 1.2.1.88). Catalysed by RHH-type transcriptional regulator, proline utilization regulon repressor / proline dehydrogenase / delta 1-pyrroline-5-carboxylate dehydrogenase: putA.
* L-erythro-4-Hydroxyglutamate <=> L-4-Hydroxyglutamate semialdehyde. L-erythro-4-Hydroxyglutamate + NADH + H+ <=> L-4-Hydroxyglutamate semialdehyde + NAD+ + H2O (R05051, EC 1.2.1.88). Catalysed by RHH-type transcriptional regulator, proline utilization regulon repressor / proline dehydrogenase / delta 1-pyrroline-5-carboxylate dehydrogenase: putA.
* (4R)-4-Hydroxy-2-oxoglutarate <=> L-erythro-4-Hydroxyglutamate. D-Aspartate + (4R)-4-Hydroxy-2-oxoglutarate <=> Oxaloacetate + L-erythro-4-Hydroxyglutamate (R05053, EC 2.6.1.21). Catalysed by D-alanine transaminase: dat (RI845_05410).
* Glycolaldehyde <=> Glycolate. Glycolaldehyde + NAD+ + H2O <=> Glycolate + NADH + H+ (R01333, EC 1.2.1.21). Catalysed by lactaldehyde dehydrogenase / glycolaldehyde dehydrogenase: aldA (RI845_18400).
* Glycine <=> L-Threonine. L-Threonine <=> Glycine + Acetaldehyde (R00751, EC 4.1.2.48). Catalysed by threonine aldolase: ltaE (RI845_08175).
* L-Threonine <=> L-2-Amino-3-oxobutanoic acid. L-Threonine + NAD+ <=> L-2-Amino-3-oxobutanoic acid + NADH + H+ (R01465, EC 1.1.1.103). Catalysed by threonine 3-dehydrogenase: tdh (RI845_02005).
* Acetate <=> Acetyl adenylate. ATP + Acetate <=> Diphosphate + Acetyl adenylate (R00316, EC 6.2.1.1). Catalysed by acetyl-CoA synthetase: acs.
* Acetyl adenylate <=> Acetyl-CoA. Acetyl adenylate + CoA <=> AMP + Acetyl-CoA (R00236, EC 6.2.1.1). Catalysed by acetyl-CoA synthetase: acs.
* Acetaldehyde <=> Acetate. Acetaldehyde + NAD+ + H2O <=> Acetate + NADH + H+ (R00710, EC 1.2.1.3). Catalysed by aldehyde dehydrogenase (NAD+): RI845_13055.
* Methylglyoxal <=> Pyruvate. Methylglyoxal + NAD+ + H2O <=> Pyruvate + NADH + H+ (R00203, EC 1.2.1.22). Catalysed by lactaldehyde dehydrogenase / glycolaldehyde dehydrogenase: aldA.
* Pyruvate <=> Acetyl-CoA. Pyruvate + CoA + NAD+ <=> Acetyl-CoA + CO2 + NADH + H+ (R00209, EC 1.2.1.104). Catalysed by pyruvate dehydrogenase E1 component: aceE (RI845_16145); dihydrolipoyl dehydrogenase: lpdA; pyruvate dehydrogenase E2 component (dihydrolipoyllysine-residue acetyltransferase): aceF (RI845_16140).
* Pyruvate <=> L-Cysteine. L-Cysteine + H2O <=> Hydrogen sulfide + Pyruvate + Ammonia (R00782, EC 4.4.1.13). Catalysed by cysteine-S-conjugate beta-lyase: RI845_08850.
* L-Cystine <=> Thiocysteine. L-Cystine + H2O <=> Pyruvate + Ammonia + Thiocysteine (R02408, EC 4.4.1.13). Catalysed by cysteine-S-conjugate beta-lyase: RI845_08850.
* Pyruvate <=> D-Alanine. D-Alanine + 2-Oxoglutarate <=> Pyruvate + D-Glutamate (R01148, EC 2.6.1.21). Catalysed by D-alanine transaminase: dat.
* Pyruvate <=> D-Alanine. D-Amino acid + Pyruvate <=> 2-Oxo acid + D-Alanine (R01344, EC 2.6.1.21). Catalysed by D-alanine transaminase: dat.
* Phosphoenolpyruvate <=> Pyruvate. Nucleoside triphosphate + Pyruvate <=> NDP + Phosphoenolpyruvate (R02320, EC 2.7.1.40). Catalysed by pyruvate kinase: pyk.
* Oxaloacetate <=> L-Aspartate. L-Aspartate + H2O + Oxygen <=> Oxaloacetate + Ammonia + Hydrogen peroxide (R00357, EC 1.4.3.16). Catalysed by L-aspartate oxidase: nadB.
* Oxaloacetate <=> Pyruvate. Oxaloacetate + 2 Sodium cation <=> Pyruvate + CO2 + 2 Sodium cation (R12212, EC 7.2.4.2). Catalysed by oxaloacetate decarboxylase (Na+ extruding) subunit alpha: oadA (RI845_13935).
* Glyoxylate <=> Glycolate. Glycolate + NAD+ <=> Glyoxylate + NADH + H+ (R00717, EC 1.1.1.29). Catalysed by glycerate dehydrogenase: RI845_15165.
* 2-Oxoglutarate <=> Succinyl-CoA. 2-Oxoglutarate + CoA + NAD+ <=> Succinyl-CoA + CO2 + NADH + H+ (R08549, EC 1.2.1.105). Catalysed by dihydrolipoyl dehydrogenase: lpdA; 2-oxoglutarate dehydrogenase E2 component (dihydrolipoamide succinyltransferase): odhB.
* 2-Methylpropanoyl-CoA <=> 2-Methylprop-2-enoyl-CoA. 2-Methylpropanoyl-CoA + Acceptor <=> 2-Methylprop-2-enoyl-CoA + Reduced acceptor (R02661, EC 1.3.8.1). Catalysed by butyryl-CoA dehydrogenase: RI845_12525.
* 2-Methylprop-2-enoyl-CoA <=> (S)-3-Hydroxyisobutyryl-CoA. 2-Methylprop-2-enoyl-CoA + H2O <=> (S)-3-Hydroxyisobutyryl-CoA (R04224, EC 4.2.1.17). Catalysed by 3-hydroxyacyl-CoA dehydrogenase / enoyl-CoA hydratase / 3-hydroxybutyryl-CoA epimerase: fadJ; 3-hydroxyacyl-CoA dehydrogenase / enoyl-CoA hydratase / 3-hydroxybutyryl-CoA epimerase / enoyl-CoA isomerase: fadB.
* (S)-3-Hydroxyisobutyrate <=> (S)-Methylmalonate semialdehyde. (S)-3-Hydroxyisobutyrate + NAD+ <=> (S)-Methylmalonate semialdehyde + NADH + H+ (R05066, EC 1.1.1.31). Catalysed by 3-hydroxyisobutyrate dehydrogenase: mmsB (RI845_07015).
* (S)-Methylmalonate semialdehyde <=> Propanoyl-CoA. (S)-Methylmalonate semialdehyde + CoA + NAD+ <=> Propanoyl-CoA + CO2 + NADH + H+ (R00935, EC 1.2.1.27). Catalysed by malonate-semialdehyde dehydrogenase (acetylating) / methylmalonate-semialdehyde dehydrogenase: RI845_01480.
* (S)-Methylmalonate semialdehyde <=> Methylmalonate. (S)-Methylmalonate semialdehyde + NAD+ + H2O <=> Methylmalonate + NADH + H+ (R03869, EC 1.2.1.3). Catalysed by aldehyde dehydrogenase (NAD+): RI845_13055.
* (S)-Methylmalonate semialdehyde <=> L-3-Aminoisobutanoate. L-3-Aminoisobutanoate + 2-Oxoglutarate <=> (S)-Methylmalonate semialdehyde + L-Glutamate (R04188, EC 2.6.1.22). Catalysed by 4-aminobutyrate aminotransferase / (S)-3-amino-2-methylpropionate transaminase / 5-aminovalerate transaminase: gabT.
* D-Phenylalanine <=> Phenylpyruvate. D-Phenylalanine + 2-Oxoglutarate <=> Phenylpyruvate + D-Glutamate (R01582, EC 2.6.1.21). Catalysed by D-alanine transaminase: dat.
* L-Phenylalanine <=> L-Tyrosine. Tetrahydrobiopterin + L-Phenylalanine + Oxygen <=> Dihydrobiopterin + L-Tyrosine + H2O (R01795, EC 1.14.16.1). Catalysed by phenylalanine-4-hydroxylase: phhA (RI845_05850).
* Mandelonitrile <=> Prunasin. Prunasin + H2O <=> Mandelonitrile + D-Glucose (R02558, EC 3.2.1.21). Catalysed by beta-glucosidase: RI845_14960; beta-glucosidase: RI845_04400.
* Prunasin <=> Amygdalin. Prunasin + D-Glucose <=> Amygdalin + H2O (R02985, EC 3.2.1.21). Catalysed by beta-glucosidase: RI845_14960; beta-glucosidase: RI845_04400.
* Quercetin <=> Isoquercitrin. Isoquercitrin + H2O <=> Quercetin + beta-D-Glucose (R13065, EC 3.2.1.21). Catalysed by beta-glucosidase: RI845_14960; beta-glucosidase: RI845_04400.
* Itaconate <=> Itaconyl-CoA. ATP + Itaconate + CoA <=> ADP + Orthophosphate + Itaconyl-CoA (R02404, EC 6.2.1.5). Catalysed by succinyl-CoA synthetase alpha subunit: sucD; succinyl-CoA synthetase beta subunit: sucC.
* GTP <=> GMP. GTP + H2O <=> GMP + Diphosphate (R00426, EC 3.6.1.9). Catalysed by nucleoside triphosphate diphosphatase: mazG.
* GTP <=> Guanosine 3'-diphosphate 5'-triphosphate. ATP + GTP <=> AMP + Guanosine 3'-diphosphate 5'-triphosphate (R00429, EC 2.7.6.5). Catalysed by GTP pyrophosphokinase: relA (RI845_04540); GTP diphosphokinase / guanosine-3',5'-bis(diphosphate) 3'-diphosphatase: spoT (RI845_17605).
* Guanosine 3',5'-bis(diphosphate) <=> GDP. Guanosine 3',5'-bis(diphosphate) + H2O <=> GDP + Diphosphate (R00336, EC 3.1.7.2). Catalysed by GTP diphosphokinase / guanosine-3',5'-bis(diphosphate) 3'-diphosphatase: spoT.
* GDP <=> GTP. GTP + Pyruvate <=> GDP + Phosphoenolpyruvate (R00430, EC 2.7.1.40). Catalysed by pyruvate kinase: pyk.
* Guanine <=> GMP. GMP + Diphosphate <=> Guanine + 5-Phospho-alpha-D-ribose 1-diphosphate (R01229, EC 2.4.2.8). Catalysed by hypoxanthine phosphoribosyltransferase: hpt (RI845_17405), hpt (RI845_17910).
* Xanthine <=> Xanthosine 5'-phosphate. Xanthosine 5'-phosphate + Diphosphate <=> Xanthine + 5-Phospho-alpha-D-ribose 1-diphosphate (R02142, EC 2.4.2.8). Catalysed by hypoxanthine phosphoribosyltransferase: hpt.
* Xanthosine 5'-phosphate <=> Xanthosine. Xanthosine 5'-phosphate + H2O <=> Xanthosine + Orthophosphate (R02719, EC 3.1.3.5). Catalysed by 5'/3'-nucleotidase: surE.
* Xanthosine <=> Xanthine. Xanthosine + Orthophosphate <=> Xanthine + alpha-D-Ribose 1-phosphate (R02297, EC 2.4.2.1). Catalysed by purine-nucleoside phosphorylase: deoD.
* Deoxyguanosine <=> dGMP. dGMP + H2O <=> Deoxyguanosine + Orthophosphate (R01968, EC 3.1.3.5, 3.1.3.89). Catalysed by 5'/3'-nucleotidase: surE; 5'-deoxynucleotidase: yfbR (RI845_08235).
* Deoxyguanosine <=> Guanine. Deoxyguanosine + Orthophosphate <=> Guanine + 2-Deoxy-D-ribose 1-phosphate (R01969, EC 2.4.2.1). Catalysed by purine-nucleoside phosphorylase: deoD.
* GTP <=> dGTP. GTP + Formate <=> dGTP + CO2 + H2O (R11633, EC 1.1.98.6). Catalysed by ribonucleoside-triphosphate reductase (formate): nrdD (RI845_07945).
* Dihydrofolate <=> Folate. Dihydrofolate + NAD+ <=> Folate + NADH + H+ (R02235, EC 1.5.1.3). Catalysed by dihydrofolate reductase: folA.
* Folate <=> Tetrahydrofolate. Tetrahydrofolate + 2 NAD+ <=> Folate + 2 NADH + 2 H+ (R00937, EC 1.5.1.3). Catalysed by dihydrofolate reductase: folA.
* Tetrahydrofolate <=> 10-Formyltetrahydrofolate. 10-Formyltetrahydrofolate + H2O <=> Formate + Tetrahydrofolate (R00944, EC 3.5.1.10). Catalysed by formyltetrahydrofolate deformylase: purU (RI845_01530), purU (RI845_10740).
* Tetrahydrofolate <=> 10-Formyltetrahydrofolate. L-Methionyl-tRNA + 10-Formyltetrahydrofolate <=> Tetrahydrofolate + N-Formylmethionyl-tRNA (R03940, EC 2.1.2.9). Catalysed by methionyl-tRNA formyltransferase: fmt (RI845_00070).
* Tetrahydrofolate <=> 5,10-Methenyltetrahydrofolate. 5'-Phosphoribosylglycinamide + 5,10-Methenyltetrahydrofolate + H2O <=> 5'-Phosphoribosyl-N-formylglycinamide + Tetrahydrofolate (R04326, EC 2.1.2.2). Catalysed by phosphoribosylglycinamide formyltransferase 1: purN.
* Folate <=> Tetrahydrofolate. Tetrahydrofolate + 2 NADP+ <=> Folate + 2 NADPH + 2 H+ (R00940, EC 1.5.1.3). Catalysed by dihydrofolate reductase: folA.
* Dihydrofolate <=> Folate. Dihydrofolate + NADP+ <=> Folate + NADPH + H+ (R02236, EC 1.5.1.3). Catalysed by dihydrofolate reductase: folA.
* Thiosulfate <=> Sulfite. Thiosulfate + Cyanide ion <=> Sulfite + Thiocyanate (R01931, EC 2.8.1.1). Catalysed by thiosulfate sulfurtransferase: glpE (RI845_02000).
* AMP <=> Adenine. AMP + H2O <=> Adenine + D-Ribose 5-phosphate (R00182, EC 3.2.2.4). Catalysed by pyrimidine/purine-5'-nucleotide nucleosidase: ppnN (RI845_11820).
* Adenosine <=> Adenine. Adenosine + Orthophosphate <=> Adenine + alpha-D-Ribose 1-phosphate (R01561, EC 2.4.2.1). Catalysed by purine-nucleoside phosphorylase: deoD; purine-nucleoside/S-methyl-5'-thioadenosine phosphorylase / adenosine deaminase: pgeF.
* AMP <=> Adenine. AMP + Diphosphate <=> Adenine + 5-Phospho-alpha-D-ribose 1-diphosphate (R00190, EC 2.4.2.7). Catalysed by adenine phosphoribosyltransferase: apt (RI845_12890).
* ATP <=> AMP. ATP + H2O <=> AMP + Diphosphate (R00087, EC 3.6.1.9). Catalysed by nucleoside triphosphate diphosphatase: mazG.
* dATP <=> dADP. dATP + Pyruvate <=> dADP + Phosphoenolpyruvate (R01138, EC 2.7.1.40). Catalysed by pyruvate kinase: pyk.
* dADP <=> dAMP. ATP + dAMP <=> ADP + dADP (R01547, EC 2.7.4.3). Catalysed by adenylate kinase: adk.
* dAMP <=> Deoxyadenosine. dAMP + H2O <=> Deoxyadenosine + Orthophosphate (R02088, EC 3.1.3.5, 3.1.3.89). Catalysed by 5'/3'-nucleotidase: surE; 5'-deoxynucleotidase: yfbR.
* Deoxyadenosine <=> Deoxyinosine. Deoxyadenosine + H2O <=> Deoxyinosine + Ammonia (R02556, EC 3.5.4.4). Catalysed by adenosine deaminase: add.
* Deoxyadenosine <=> Adenine. Deoxyadenosine + Orthophosphate <=> Adenine + 2-Deoxy-D-ribose 1-phosphate (R02557, EC 2.4.2.1). Catalysed by purine-nucleoside phosphorylase: deoD.
* ATP <=> dATP. ATP + Formate <=> dATP + CO2 + H2O (R11634, EC 1.1.98.6). Catalysed by ribonucleoside-triphosphate reductase (formate): nrdD.
* L-Methionine <=> Methanethiol. L-Methionine + H2O <=> Methanethiol + Ammonia + 2-Oxobutanoate (R00654, EC 4.4.1.11). Catalysed by methionine-gamma-lyase: megL (RI845_04985).
* Cob(I)yrinate a,c diamide <=> Adenosyl cobyrinate a,c diamide. Cob(I)yrinate a,c diamide + ATP <=> Adenosyl cobyrinate a,c diamide + Triphosphate (R05220, EC 2.5.1.17). Catalysed by cob(I)alamin adenosyltransferase: cobO.
* 1-(5'-Phosphoribosyl)-5-amino-4-imidazolecarboxamide <=> 5-Amino-4-imidazolecarboxyamide. 1-(5'-Phosphoribosyl)-5-amino-4-imidazolecarboxamide + Diphosphate <=> 5-Amino-4-imidazolecarboxyamide + 5-Phospho-alpha-D-ribose 1-diphosphate (R04378, EC 2.4.2.7). Catalysed by adenine phosphoribosyltransferase: apt.
* Hypoxanthine <=> Deoxyinosine. Deoxyinosine + Orthophosphate <=> Hypoxanthine + 2-Deoxy-D-ribose 1-phosphate (R02748, EC 2.4.2.1). Catalysed by purine-nucleoside phosphorylase: deoD.
* IMP <=> Hypoxanthine. IMP + Diphosphate <=> Hypoxanthine + 5-Phospho-alpha-D-ribose 1-diphosphate (R01132, EC 2.4.2.8). Catalysed by hypoxanthine phosphoribosyltransferase: hpt.
* Dimethylallyl diphosphate <=> tRNA containing 6-isopentenyladenosine. Dimethylallyl diphosphate + tRNA adenine <=> Diphosphate + tRNA containing 6-isopentenyladenosine (R01122, EC 2.5.1.75). Catalysed by tRNA dimethylallyltransferase: miaA (RI845_17950).
* 3-Methyl-2-oxobutanoic acid <=> [Dihydrolipoyllysine-residue (2-methylpropanoyl)transferase] S-(2-methylpropanoyl)dihydrolipoyllysine. 3-Methyl-2-oxobutanoic acid + Enzyme N6-(lipoyl)lysine <=> [Dihydrolipoyllysine-residue (2-methylpropanoyl)transferase] S-(2-methylpropanoyl)dihydrolipoyllysine + CO2 (R01701, EC 1.2.4.4). Catalysed by 2-oxoisovalerate dehydrogenase E1 component subunit beta: RI845_08575; 2-oxoisovalerate dehydrogenase E1 component: RI845_14655.
* 2-Oxobutanoate <=> 2-(alpha-Hydroxypropyl)thiamine diphosphate. 2-Oxobutanoate + Thiamin diphosphate <=> 2-(alpha-Hydroxypropyl)thiamine diphosphate + CO2 (R10996, EC 1.2.4.4). Catalysed by 2-oxoisovalerate dehydrogenase E1 component subunit beta: RI845_08575; 2-oxoisovalerate dehydrogenase E1 component: RI845_14655.
* 2-(alpha-Hydroxypropyl)thiamine diphosphate <=> Enzyme N6-(S-propyldihydrolipoyl)lysine. 2-(alpha-Hydroxypropyl)thiamine diphosphate + Enzyme N6-(lipoyl)lysine <=> Enzyme N6-(S-propyldihydrolipoyl)lysine + Thiamin diphosphate (R10997, EC 1.2.4.4). Catalysed by 2-oxoisovalerate dehydrogenase E1 component subunit beta: RI845_08575; 2-oxoisovalerate dehydrogenase E1 component: RI845_14655.
* (S)-3-Methyl-2-oxopentanoic acid <=> [Dihydrolipoyllysine-residue (2-methylpropanoyl)transferase] S-(2-methylbutanoyl)dihydrolipoyllysine. (S)-3-Methyl-2-oxopentanoic acid + Enzyme N6-(lipoyl)lysine <=> [Dihydrolipoyllysine-residue (2-methylpropanoyl)transferase] S-(2-methylbutanoyl)dihydrolipoyllysine + CO2 (R04225, EC 1.2.4.4). Catalysed by 2-oxoisovalerate dehydrogenase E1 component subunit beta: RI845_08575; 2-oxoisovalerate dehydrogenase E1 component: RI845_14655.
* D-Fructose 1-phosphate <=> Glycerone phosphate. D-Fructose 1-phosphate <=> Glycerone phosphate + D-Glyceraldehyde (R02568, EC 4.1.2.13). Catalysed by fructose-bisphosphate aldolase, class II: fba.
* CTP <=> CMP. CTP + H2O <=> CMP + Diphosphate (R00515, EC 3.6.1.9). Catalysed by nucleoside triphosphate diphosphatase: mazG.
* CMP <=> Cytosine. CMP + H2O <=> Cytosine + D-Ribose 5-phosphate (R00510, EC 3.2.2.10). Catalysed by pyrimidine/purine-5'-nucleotide nucleosidase: ppnN.
* CMP <=> Cytidine. CMP + H2O <=> Cytidine + Orthophosphate (R00511, EC 3.1.3.5). Catalysed by 5'/3'-nucleotidase: surE.
* CMP <=> Cytidine. ATP + Cytidine <=> ADP + CMP (R00513, EC 2.7.1.48). Catalysed by uridine kinase: udk (RI845_08975).
* CMP <=> Cytidine. UTP + Cytidine <=> UDP + CMP (R00516). Catalysed by uridine kinase: udk.
* CMP <=> Cytidine. GTP + Cytidine <=> GDP + CMP (R00517, EC 2.7.1.48). Catalysed by uridine kinase: udk.
* CMP <=> Cytidine. dATP + Cytidine <=> dADP + CMP (R01548). Catalysed by uridine kinase: udk.
* CMP <=> Cytidine. dGTP + Cytidine <=> dGDP + CMP (R02091). Catalysed by uridine kinase: udk.
* CMP <=> Cytidine. dCTP + Cytidine <=> dCDP + CMP (R02371). Catalysed by uridine kinase: udk.
* CMP <=> Cytidine. dUTP + Cytidine <=> dUDP + CMP (R02372). Catalysed by uridine kinase: udk.
* CDP <=> CMP. ATP + CMP <=> ADP + CDP (R00512, EC 2.7.4.25). Catalysed by CMP/dCMP kinase: cmk (RI845_07680).
* dCTP <=> dUTP. dCTP + H2O <=> dUTP + Ammonia (R02325, EC 3.5.4.13). Catalysed by dCTP deaminase: dcd (RI845_10370).
* dUDP <=> dUMP. ATP + dUMP <=> ADP + dUDP (R02098, EC 2.7.4.9). Catalysed by dTMP kinase: tmk.
* dUTP <=> UTP. UTP + Formate <=> dUTP + CO2 + H2O (R11635, EC 1.1.98.6). Catalysed by ribonucleoside-triphosphate reductase (formate): nrdD.
* CTP <=> dCTP. CTP + Formate <=> dCTP + CO2 + H2O (R11636, EC 1.1.98.6). Catalysed by ribonucleoside-triphosphate reductase (formate): nrdD.
* D-Lysine <=> 6-Amino-2-oxohexanoate. D-Lysine + 2-Oxo acid <=> 6-Amino-2-oxohexanoate + D-Amino acid (R02851, EC 2.6.1.21). Catalysed by D-alanine transaminase: dat.
* L-Serine <=> 5,10-Methylenetetrahydromethanopterin. L-Serine + 5,6,7,8-Tetrahydromethanopterin <=> 5,10-Methylenetetrahydromethanopterin + Glycine + H2O (R09099, EC 2.1.2.1). Catalysed by glycine hydroxymethyltransferase: glyA.
* Chitobiose <=> N-Acetyl-D-glucosamine. Chitobiose + H2O <=> 2 N-Acetyl-D-glucosamine (R00022, EC 3.2.1.52). Catalysed by beta-N-acetylhexosaminidase: nagZ (RI845_12255).
* Uroporphyrinogen I <=> Coproporphyrinogen I. Uroporphyrinogen I <=> Coproporphyrinogen I + 4 CO2 (R04972, EC 4.1.1.37). Catalysed by uroporphyrinogen decarboxylase: hemE.
* Heme <=> Heme O. Heme + H2O + trans,trans-Farnesyl diphosphate <=> Heme O + Diphosphate (R07411, EC 2.5.1.141). Catalysed by heme o synthase: cyoE (RI845_01775), cyoE (RI845_09515).
* Hydroxyproline <=> L-1-Pyrroline-3-hydroxy-5-carboxylate. Hydroxyproline + NAD+ <=> L-1-Pyrroline-3-hydroxy-5-carboxylate + NADH + H+ (R03291, EC 1.5.1.2). Catalysed by pyrroline-5-carboxylate reductase: proC.
